gamma-hexachlorocyclohexane degradation in an organism or community that the file does not name
Subsystem of ecoli_k12_genome (kshitijtandon/fisabio-gapseq-workshop), a genome-scale metabolic model of an organism or community that the file does not name. It holds 3 reactions and 8 genes.

- H+ + NADH + Maleylacetate → NAD + 3-Oxoadipate in the cytosol. 3-oxoadipate:NAD+ oxidoreductase (EC 1.3.1.32), encoded by NP_414846.1 or NP_415816.1 or NP_415903.4 or NP_415933.1 or NP_415961.1 or NP_416042.2 or NP_417147.1 or NP_418045.4. KEGG R02988; MetaNetX MNXR107871.
- H+ + NADPH + Maleylacetate → NADP + 3-Oxoadipate in the cytosol. 3-oxoadipate:NADP+ oxidoreductase (EC 1.3.1.32), encoded by NP_414846.1 or NP_415816.1 or NP_415903.4 or NP_415933.1 or NP_415961.1 or NP_416042.2 or NP_417147.1 or NP_418045.4. KEGG R02989; MetaNetX MNXR107872.
- H+ + NADH + 5-Methylmaleylacetate → NAD + 2-Methyl-3-oxoadipate in the cytosol. maleylacetate reductase (EC 1.3.1.32), encoded by NP_414846.1 or NP_415816.1 or NP_415903.4 or NP_415933.1 or NP_415961.1 or NP_416042.2 or NP_417147.1 or NP_418045.4.

Genes: NP_414846.1, NP_415816.1, NP_415903.4, NP_415933.1, NP_415961.1, NP_416042.2, NP_417147.1, NP_418045.4